De Novo Triacylglycerol Biosynthesis TG(18:0/18:1(9Z)/18:4(6Z,9Z,12Z,15Z)) (SMP0089866, PW090886)

Organism: Rattus norvegicus
Category: Metabolic

Description:
A triglyceride (TG, triacylglycerol, TAG, or triacylglyceride) is an ester derived from glycerol and three fatty acids. Triglycerides are the main constituents of body fat in humans and other animals, as well as vegetable fat. They are also present in the blood to enable the bidirectional transference of adipose fat and blood glucose from the liver, and are a major component of human skin oils (Wikipedia). De novo biosynthesis of triglycerides is also known as the phosphatidic acid pathway, and it is mainly associated with the liver and adipose tissue. All membrane-localized enzymes are coloured dark green in the image. First, dihydroxyacetone phosphate (or glycerone phosphate) from glycolysis is used by the cytosolic enzyme glycerol-3-phosphate dehydrogenase [NAD(+)] to synthesize sn-glycerol 3-phosphate. Second, the mitochondrial outer membrane enzyme glycerol-3-phosphate acyltransferase esterifies an acyl-group to the sn-1 position of sn-glycerol 3-phosphate to form 1-acyl-sn-glycerol 3-phosphate (lysophosphatidic acid or LPA). The next three steps are localized to the endoplasmic reticulum membrane. The enzyme 1-acyl-sn-glycerol-3-phosphate acyltransferase converts LPA into phosphatidic acid (1,2-diacyl-sn-glycerol 3-phosphate) by esterifying an acyl-group to the sn-2 position of the glycerol backbone. Next, magnesium-dependent phosphatidate phosphatase catalyzes the conversion of phosphatidic acid into diacylglycerol. Last, the enzyme diacylglycerol O-acyltransferase synthesizes triacylglycerol from diacylglycerol and a fatty acyl-CoA.

Proteins:
Glycerol-3-phosphate dehydrogenase [NAD(+)] (Gpd1l, D3ZAP9); Glycerol-3-phosphate acyltransferase 2, mitochondrial (Gpat2, D3ZI76); 1-acylglycerol-3-phosphate O-acyltransferase 1; Lipin 2; Diacylglycerol O-acyltransferase 1 (Dgat1, Q9ERM3)

Metabolites:
Coenzyme A; DG(18:0/18:1(9Z)/0:0); Dihydroxyacetone phosphate; Glycerol 3-phosphate; Hydrogen Ion; LPA(18:0/0:0); NAD; NADH; Oleoyl-CoA; PA(18:0/18:1(9Z)); Phosphate; Stearidonoyl-CoA; Stearoyl-CoA; TG(18:0/18:1(9Z)/18:4(6Z,9Z,12Z,15Z)); Water

Reactions:
1. NADH + Dihydroxyacetone phosphate + Hydrogen Ion => NAD + Glycerol 3-phosphate; catalysed by Glycerol-3-phosphate dehydrogenase [NAD(+)], cytoplasmic (Gpd1l)
2. Stearoyl-CoA + Glycerol 3-phosphate => Coenzyme A + LPA(18:0/0:0); catalysed by Glycerol-3-phosphate acyltransferase 2, mitochondrial (Gpat2)
3. Transport: LPA(18:0/0:0) [Mitochondrial Outer Membrane] => LPA(18:0/0:0) [Endoplasmic Reticulum Membrane]
4. LPA(18:0/0:0) + Oleoyl-CoA => Coenzyme A + PA(18:0/18:1(9Z)); catalysed by 1-acylglycerol-3-phosphate O-acyltransferase 1
5. Water + PA(18:0/18:1(9Z)) => DG(18:0/18:1(9Z)/0:0) + Phosphate; catalysed by Lipin 2
6. DG(18:0/18:1(9Z)/0:0) + Stearidonoyl-CoA => Coenzyme A + TG(18:0/18:1(9Z)/18:4(6Z,9Z,12Z,15Z)); catalysed by Diacylglycerol O-acyltransferase (Dgat1)

Linked pathways:
Glycolysis via Dihydroxyacetone phosphate